Cofactor and Prosthetic Group Biosynthesis in Pseudoalteromonas luteoviolacea
Subsystem of KBase model GCF_001750165.1, a genome-scale metabolic model of Pseudoalteromonas luteoviolacea. It holds 5 reactions and 7 genes.
The model file names no subsystems; reactions are grouped by the subsystem or pathway that their identifiers have in BiGG, VMH, KEGG or MetaCyc, so a group may be only a fragment of its pathway.

1. Biotin synthase (rxn08180_c0), EC 2.8.1.6
   S-Adenosyl-L-methionine + S + Dethiobiotin → L-Methionine + H+ + BIOT + 5'-Deoxyadenosine  (cytosol)
   Genes: S4054249_RS09625

2. 2C-methyl-D-erythritol 2,4 cyclodiphosphate dehydratase (rxn05293_c0)
   NADH + H+ + 2-C-methyl-D-erythritol2-4-cyclodiphosphate → H2O + NAD + 1-Hydroxy-2-methyl-2-butenyl 4-diphosphate  (cytosol)
   Genes: S4054249_RS04005

3. thiazole phosphate synthesis (rxn09310_c0)
   ATP + L-Tyrosine + L-Cysteine + 1-deoxy-D-xylulose5-phosphate → H2O + CO2 + PPi + AMP + L-Alanine + 2 H+ + 4-Methyl-5--2-phosphoethyl-thiazole + 4-Hydroxy-benzylalcohol  (cytosol)
   Genes: S4054249_RS01640 and S4054249_RS08690 and S4054249_RS01625 and S4054249_RS20335 and S4054249_RS01630

4. 4-amino-2-methyl-5-phosphomethylpyrimidine synthetase (rxn08131_c0)
   H2O + NAD + AIR → NADH + 2 Formate + 4 H+ + 4-Amino-5-phosphomethyl-2-methylpyrimidine  (cytosol)

5. S-adenosylmethione:2-demethylmenaquinone methyltransferase (rxn10094_c0)
   S-Adenosyl-L-methionine + 2-Demethylmenaquinone 8 → S-Adenosyl-homocysteine + H+ + Menaquinone 8  (cytosol)

Genes: S4054249_RS09625, S4054249_RS04005, S4054249_RS01640, S4054249_RS08690, S4054249_RS01625, S4054249_RS20335, S4054249_RS01630